EMBL GEMs Wolbachia endosymbiont of Dactylopius coccus wDacA: Transport, extracellular
Organism: Wolbachia endosymbiont of Dactylopius coccus wDacA
20 reactions and 7 genes.
The model file names no subsystems; reactions are grouped by the subsystem or pathway that their identifiers have in BiGG, VMH, KEGG or MetaCyc, so a group may be only a fragment of its pathway.

1. Acetaldehyde reversible transport
   Acetaldehyde [extracellular space] <=> Acetaldehyde [cytosol]
   Genes: none (spontaneous)

2. Acetate reversible transport via proton symport
   Acetate [extracellular space] + H+ [extracellular space] <=> Acetate [cytosol] + H+ [cytosol]

3. L alanine reversible transport via proton symport
   L-Alanine [extracellular space] + H+ [extracellular space] <=> L-Alanine [cytosol] + H+ [cytosol]
   Genes: WP_064125236.1

4. Alanine-Sodium symporter
   L-Alanine [extracellular space] + Sodium [extracellular space] => L-Alanine [cytosol] + Sodium [cytosol]
   Genes: WP_064125236.1

5. Aspartate transport via proton symport (2 H)
   L-Aspartate [extracellular space] + 2 H+ [extracellular space] => L-Aspartate [cytosol] + 2 H+ [cytosol]

6. Benzoate transport (diffusion)
   Benzoate [extracellular space] <=> Benzoate [cytosol]
   Genes: none (spontaneous)

7. CO2 transporter via diffusion
   CO2 [extracellular space] <=> CO2 [cytosol]
   Genes: none (spontaneous)

8. Formate transport via diffusion
   Formate [extracellular space] <=> Formate [cytosol]

9. Glycolate transport via proton symport, reversible
   Glycolate [extracellular space] + H+ [extracellular space] <=> Glycolate [cytosol] + H+ [cytosol]

10. H2O transport via diffusion
   H2O [extracellular space] <=> H2O [cytosol]
   Genes: none (spontaneous)

11. H2St
   Hydrogen sulfide [extracellular space] <=> Hydrogen sulfide [cytosol]
   Genes: none (spontaneous)

12. Potassium reversible transport  via proton symport
   H+ [extracellular space] + Potassium [extracellular space] => H+ [cytosol] + Potassium [cytosol]
   Genes: WP_064124966.1

13. L methionine reversible transport via proton symport
   H+ [extracellular space] + L-Methionine [extracellular space] <=> H+ [cytosol] + L-Methionine [cytosol]

14. Sodium proton antiporter  HNA is 11
   Sodium [cytosol] + H+ [extracellular space] => H+ [cytosol] + Sodium [extracellular space]
   Genes: WP_064124917.1 or WP_064124918.1 or WP_064124919.1 or WP_064125561.1

15. Ammonia reversible transport
   Ammonium [extracellular space] <=> Ammonium [cytosol]
   Genes: none (spontaneous)

16. NMN permease
   NMN [extracellular space] => NMN [cytosol]

17. O2 transport  diffusion
   O2 [extracellular space] <=> O2 [cytosol]
   Genes: none (spontaneous)

18. L proline reversible transport via proton symport
   H+ [extracellular space] + L-Proline [extracellular space] <=> H+ [cytosol] + L-Proline [cytosol]
   Genes: WP_064125393.1

19. Succinate transport via proton symport
   H+ [extracellular space] + Succinate [extracellular space] <=> H+ [cytosol] + Succinate [cytosol]

20. Thiamine transport in via proton symport
   H+ [extracellular space] + Thiamin [extracellular space] => H+ [cytosol] + Thiamin [cytosol]